Glycolysis / Gluconeogenesis in an organism or community that the file does not name
Subsystem of GFM_TBepimetabat4163_SEED_model (celawson87/reverseEcology), a genome-scale metabolic model of an organism or community that the file does not name. It holds 12 reactions and 18 genes.
The model file names no subsystems; reactions are grouped by the subsystem or pathway that their identifiers have in BiGG, VMH, KEGG or MetaCyc, so a group may be only a fragment of its pathway.

- 2-Phospho-D-glycerate <-> H2O + Phosphoenolpyruvate in the cytosol_0. 2-Phospho-D-glycerate hydro-lyase (EC 4.2.1.11), encoded by kb|g.236066.CDS.1061.
- L-Lactate + NAD <-> H+ + Pyruvate + NADH in the cytosol_0. (S)-Lactate:NAD+ oxidoreductase (EC 1.1.1.27), encoded by kb|g.236066.CDS.157 or kb|g.236066.CDS.61.
- H+ + Pyruvate + TPP -> 2-Hydroxyethyl-ThPP + CO2 in the cytosol_0. pyruvate:thiamin diphosphate acetaldehydetransferase (EC 2.2.1.6), encoded by kb|g.236066.CDS.452 and kb|g.236066.CDS.453.
- Glyceraldehyde3-phosphate + Phosphate + NAD <-> NADH + 1,3-Bisphospho-D-glycerate in the cytosol_0. D-Glyceraldehyde-3-phosphate:NAD+ oxidoreductase(phosphorylating) (EC 1.2.1.13), encoded by kb|g.236066.CDS.259.
- H+ + ATP + 3-Phosphoglycerate <-> ADP + 1,3-Bisphospho-D-glycerate in the cytosol_0. ATP:3-phospho-D-glycerate 1-phosphotransferase (EC 2.7.2.3), encoded by kb|g.236066.CDS.258.
- Ethanol + NAD <-> H+ + NADH + Acetaldehyde in the cytosol_0. Ethanol:NAD+ oxidoreductase (EC 1.1.1.1), encoded by kb|g.236066.CDS.210 or kb|g.236066.CDS.493.
- H2O + NAD + Acetaldehyde -> 2 H+ + NADH + Acetate in the cytosol_0. Acetaldehyde:NAD+ oxidoreductase (EC 1.2.1.3), encoded by kb|g.236066.CDS.628 or kb|g.236066.CDS.1200 or kb|g.236066.CDS.328 or kb|g.236066.CDS.859.
- H+ + ATP + Acetate + CoA <-> AMP + PPi + Acetyl-CoA in the cytosol_0. Acetate:CoA ligase (AMP-forming) (EC 6.2.1.1), encoded by kb|g.236066.CDS.212.
- 2-Phospho-D-glycerate <-> 3-Phosphoglycerate in the cytosol_0. 2-Phospho-D-glycerate 2,3-phosphomutase (EC 5.4.2.4), encoded by kb|g.236066.CDS.614 or kb|g.236066.CDS.416.
- D-glucose-6-phosphate <-> beta-D-Glucose 6-phosphate in the cytosol_0. alpha-D-Glucose 6-phosphate ketol-isomerase (EC 5.1.3.15), encoded by kb|g.236066.CDS.621.
- beta-D-Glucose 6-phosphate <-> D-fructose-6-phosphate in the cytosol_0. beta-D-Glucose 6-phosphate ketol-isomerase (EC 5.3.1.9), encoded by kb|g.236066.CDS.621.
- Glyceraldehyde3-phosphate <-> Glycerone-phosphate in the cytosol_0. D-Glyceraldehyde-3-phosphate ketol-isomerase (EC 5.3.1.1), encoded by kb|g.236066.CDS.257.

Genes: kb|g.236066.CDS.1061, kb|g.236066.CDS.628, kb|g.236066.CDS.1200, kb|g.236066.CDS.328, kb|g.236066.CDS.859, kb|g.236066.CDS.621, kb|g.236066.CDS.157, kb|g.236066.CDS.61, kb|g.236066.CDS.452, kb|g.236066.CDS.453, kb|g.236066.CDS.259, kb|g.236066.CDS.212, kb|g.236066.CDS.210, kb|g.236066.CDS.493, kb|g.236066.CDS.614, kb|g.236066.CDS.416, kb|g.236066.CDS.258, kb|g.236066.CDS.257